Terpenoid backbone biosynthesis in an organism or community that the file does not name
Subsystem of kbase_model (pg42876/Project_DraftModels), a genome-scale metabolic model of an organism or community that the file does not name. It holds 10 reactions.
The model file names no subsystems; reactions are grouped by the subsystem or pathway that their identifiers have in BiGG, VMH, KEGG or MetaCyc, so a group may be only a fragment of its pathway.

1. (R)-Mevalonate:NAD+ oxidoreductase (CoA-acetylating) (rxn01500_c0), EC 1.1.1.88
   HMG-CoA + 2 NADH + 2 H+ -> CoA + Mevalonic acid + 2 NAD  (cytosol)

2. ATP:(R)-mevalonate 5-phosphotransferase (rxn01607_c0), EC 2.7.1.36
   Mevalonic acid + ATP -> ADP + 5-phosphomevalonate + H+  (cytosol)

3. ATP:(R)-5-phosphomevalonate phosphotransferase (rxn02322_c0), EC 2.7.4.2
   H+ + ATP + 5-phosphomevalonate -> 5-diphosphomevalonate + ADP  (cytosol)

4. ATP:(R)-5-diphosphomevalonate carboxy-lyase (adding ATP; isopentenyl-diphosphate-forming) (rxn00829_c0), EC 4.1.1.33
   5-diphosphomevalonate + ATP -> CO2 + Isopentenyldiphosphate + Phosphate + ADP  (cytosol)

5. (2E,6E)-farnesyl-diphosphate:isopentenyl-diphosphate farnesyltranstransferase (adding 4 isopentenyl units) (rxn16108_c0), EC 2.5.1.30
   Farnesyldiphosphate + 4 Isopentenyldiphosphate -> 4 PPi + all-trans-Heptaprenyl diphosphate + 4 H+  (cytosol)

6. Undecaprenyl diphosphate synthase (rxn09345_c0), EC 2.5.1.31
   8 Isopentenyldiphosphate + Farnesyldiphosphate -> 8 H+ + 8 PPi + Bactoprenyl diphosphate  (cytosol)

7. Isopentenyl-diphosphate delta3-delta2-isomerase (rxn00830_c0), EC 5.3.3.2
   Isopentenyldiphosphate -> DMAPP  (cytosol)

8. Dimethylallyl-diphosphate:isopentenyl-diphosphate (rxn01213_c0), EC 2.5.1.1
   DMAPP + Isopentenyldiphosphate -> PPi + Geranyldiphosphate + H+  (cytosol)

9. Geranyl-diphosphate:isopentenyl-diphosphate geranyltrans-transferase (rxn01466_c0), EC 2.5.1.10
   Geranyldiphosphate + Isopentenyldiphosphate -> PPi + Farnesyldiphosphate + H+  (cytosol)

10. (R)-Mevalonate:NADP+ oxidoreductase (CoA acylating) (rxn01501_c0), EC 1.1.1.34
   HMG-CoA + 2 NADPH + 2 H+ -> CoA + 2 NADP + Mevalonic acid  (cytosol)